Gut microbiome atlas model msp_0011: Butanoate metabolism
Organism: Bacteroides thetaiotaomicron (metagenomic species pangenome msp_0011)
12 reactions.
The model file names no subsystems; reactions are grouped by the subsystem or pathway that their identifiers have in BiGG, VMH, KEGG or MetaCyc, so a group may be only a fragment of its pathway.

- NAD + CoA + Butanal → NADH + H+ + Butyryl-CoA in the cytosol. butyraldehyde:NAD+ oxidoreductase (CoA-acetylating) (EC 1.2.1.10, 1.2.1.57), no gene assigned.
- Phosphate + H+ + Butyryl-CoA ⇌ CoA + Butanoylphosphate in the cytosol. Butanoyl-CoA:orthophosphate butanoyltransferase (EC 2.3.1.19), no gene assigned.
- ADP + Butanoylphosphate → ATP + H+ + Butyrate in the cytosol. ATP:butyrate 1-phosphotransferase (EC 2.7.2.7), no gene assigned.
- ATP + CoA + H+ + Butyrate → PPi + AMP + Butyryl-CoA in the cytosol. Butanoate:CoA ligase (AMP-forming) (EC 6.2.1.2), no gene assigned.
- Acetate + Butyryl-CoA → Acetyl-CoA + Butyrate in the cytosol. Butanoyl-CoA:acetate CoA-transferase (EC 2.8.3.8), no gene assigned.
- Acetyl-CoA + 4-Hydroxybutanoate ⇌ Acetate + 4-Hydroxybutyryl-CoA in the cytosol. acetyl-CoA: 4-hydroxybutanoate CoA transferase (EC 2.8.3.-), no gene assigned.
- 4-Hydroxybutyryl-CoA ⇌ H2O + 3-Butenoyl-CoA in the cytosol. 4-hydroxybutyryl-CoA dehydratase (EC 4.2.1.120), no gene assigned.
- 3-Butenoyl-CoA ⇌ Crotonyl-CoA in the cytosol. Vinylacetyl-CoA delta3-delta2-isomerase (EC 5.3.3.3), no gene assigned.
- NADH + H+ + 4-Oxobutanoate → NAD + 4-Hydroxybutanoate in the cytosol. 4-Hydroxybutanoate:NAD+ oxidoreductase (EC 1.1.1.61), no gene assigned.
- NAD + BDOH ⇌ NADH + H+ + ACTN in the cytosol. (R,R)-Butane-2,3-diol:NAD+ oxidoreductase (EC 1.1.1.4), no gene assigned.
- NADH + H+ + ACTN → NAD + (S,S)-2,3-Butanediol in the cytosol. (S,S)-Butane-2,3-diol:NAD+ oxidoreductase (EC 1.1.1.76), no gene assigned.
- H2O + NAD + 3-Butyn-1-al → NADH + 2 H+ + 3-Butynoate in the cytosol. 3-Butyn-1-al:NAD+ oxidoreductase (EC 1.2.1.3), no gene assigned.